# Carbon fixation in photosynthetic organisms - Rhodococcus sp. PAMC28707
KEGG pathway rhpc00710
Organism: Rhodococcus sp. PAMC28707 (Prokaryotes > Bacteria > Actinomycetota > Rhodococcus)
Projected from a reference pathway through KEGG orthologs, so not all of it need apply to this organism.
Only part of this genome's gene assignments is listed here.
Class: Metabolism > Energy metabolism

Reactions
3-Phospho-D-glyceroyl phosphate => D-Glyceraldehyde 3-phosphate. D-Glyceraldehyde 3-phosphate + Orthophosphate + NAD+ <=> 3-Phospho-D-glyceroyl phosphate + NADH + H+ (R01061, EC 1.2.1.12). Catalysed by glyceraldehyde 3-phosphate dehydrogenase (phosphorylating): gap (E5720_00610).
D-Glyceraldehyde 3-phosphate + Glycerone phosphate => D-Fructose 1,6-bisphosphate. D-Fructose 1,6-bisphosphate <=> Glycerone phosphate + D-Glyceraldehyde 3-phosphate (R01068, EC 4.1.2.13). Catalysed by fructose-bisphosphate aldolase, class II: fbaA (E5720_12935).
D-Fructose 1,6-bisphosphate => D-Fructose 6-phosphate. D-Fructose 1,6-bisphosphate + H2O <=> D-Fructose 6-phosphate + Orthophosphate (R00762, EC 3.1.3.11). Catalysed by fructose-1,6-bisphosphatase II: glpX (E5720_14645).
D-Erythrose 4-phosphate + Glycerone phosphate => Sedoheptulose 1,7-bisphosphate. Sedoheptulose 1,7-bisphosphate <=> Glycerone phosphate + D-Erythrose 4-phosphate (R01829, EC 4.1.2.13). Catalysed by fructose-bisphosphate aldolase, class II: fbaA.
D-Erythrose 4-phosphate + D-Fructose 6-phosphate => Sedoheptulose 7-phosphate + D-Glyceraldehyde 3-phosphate. Sedoheptulose 7-phosphate + D-Glyceraldehyde 3-phosphate <=> D-Erythrose 4-phosphate + D-Fructose 6-phosphate (R08575, EC 2.2.1.2). Catalysed by transaldolase: tal (E5720_00570).
